Others in Escherichia coli KTE240
Subsystem of AGORA2 Escherichia coli KTE240, a genome-scale metabolic model of Escherichia coli KTE240, version 2.01. It holds 6 reactions and 8 genes.

1. Carnityl-CoA dehydratse (CRNCDH), EC 4.2.1.149
   L-Carnitinyl-CoA <=> crotonobetainyl-CoA + Water  (cytosol)
   Genes: A19A_RS20600 or WP_000004399.1

2. 2,3-dihydroxybenzoate adenylate synthase (DHBS), EC 2.7.7.58
   2,3-Dihydroxybenzoate + ATP + proton => (2,3-Dihydroxybenzoyl)adenylate + Diphosphate  (cytosol)
   Genes: A19A_RS18080

3. Protein arginine iminohydrolase (PARGIH)
   L-Arginyl-Protein + Water + proton <=> Ammonium + Protein L-citrulline  (cytosol)
   Genes: A19A_RS18365

4. NADPH protein-disulfide oxidoreductase (PRODTHLOX)
   Nicotinamide adenine dinucleotide phosphate + Protein dithiol <=> proton + Nicotinamide adenine dinucleotide phosphate - reduced + Protein disulfide  (cytosol)
   Genes: A19A_RS22460

5. triphosphoribosyl-dephospho-CoA synthase (TPRDPCOAS)
   ATP + Dephospho-CoA + proton <=> Adenine + 2-(5-triphosphoribosyl)-3-dephospho-CoA  (cytosol)
   Genes: A19A_RS09840 or WP_001295473.1

6. Peptide-methionine thioredoxin-disulfide S-oxidoreductase (TRDOXOX)
   Water + Peptide-L-methionine + Oxidized thioredoxin <=> Peptide-L-methionine (R)-S-oxide + Reduced thioredoxin  (cytosol)
   Genes: A19A_RS13300